Lactobacillus rhamnosus strain CLS17 (Tjmoutinho/Lactobacillus): genome-scale metabolic model of Lacticaseibacillus rhamnosus
File 47715.89.xml in the GitHub repository Tjmoutinho/Lactobacillus.

The model has 1126 reactions, 1172 metabolites and 618 genes. Metabolites by compartment: cytosol 1067, extracellular 105.
The model file names no subsystems; reactions are grouped by the subsystem or pathway that their identifiers have in BiGG, VMH, KEGG or MetaCyc, so a group may be only a fragment of its pathway.

Subsystems (reactions, genes):
- Reactions with no subsystem: 299, 226
- Transport: 111, 110
- Exchange and demand reactions: 106, 0
- Purine metabolism: 52, 39
- Pyrimidine metabolism: 45, 38
- Glycolysis / Gluconeogenesis: 24, 34
- Glycine, serine and threonine metabolism: 20, 23
- Pentose phosphate pathway: 18, 26
- Pentose and glucuronate interconversions: 17, 17
- Histidine metabolism: 16, 17
- Galactose metabolism: 15, 23
- Amino sugar and nucleotide sugar metabolism: 15, 18
- Porphyrin and chlorophyll metabolism: 14, 3
- Arginine and proline metabolism: 13, 10
- Starch and sucrose metabolism: 12, 12
- Alanine, aspartate and glutamate metabolism: 12, 13
- Fatty acid biosynthesis: 12, 5
- One carbon pool by folate: 11, 7
- Pantothenate and CoA biosynthesis: 10, 6
- Glycerophospholipid metabolism: 10, 9
- Pyruvate metabolism: 10, 19
- Fructose and mannose metabolism: 10, 19
- Nicotinate and nicotinamide metabolism: 10, 9
- Terpenoid backbone biosynthesis: 9, 10
- Cysteine and methionine metabolism: 9, 12
- Streptomycin biosynthesis: 8, 9
- Lysine biosynthesis: 8, 6
- Propanoate metabolism: 8, 11
- Glyoxylate and dicarboxylate metabolism: 8, 10
- Peptidoglycan biosynthesis: 7, 5
- Thiamine metabolism: 7, 9
- Naphthalene degradation: 7, 4
- Ubiquinone and other terpenoid-quinone biosynthesis: 7, 6
- Primary bile acid biosynthesis: 6, 2
- Vitamin B6 metabolism: 6, 4
- Phenylalanine, tyrosine and tryptophan biosynthesis: 6, 7
- Fatty acid elongation: 6, 1
- Inositol phosphate metabolism: 6, 7
- Anthocyanin biosynthesis: 6, 1
- Glutathione metabolism: 5, 6
- Sphingolipid metabolism: 4, 4
- Glycerolipid metabolism: 4, 8
- Atrazine degradation: 4, 2
- Retinol metabolism: 4, 4
- Valine, leucine and isoleucine degradation: 4, 2
- Folate biosynthesis: 4, 2
- Tryptophan metabolism: 4, 3
- Methane metabolism: 3, 8
- Phenylalanine metabolism: 3, 6
- Citrate cycle (TCA cycle): 3, 2
- beta-Alanine metabolism: 3, 5
- Ascorbate and aldarate metabolism: 3, 4
- Taurine and hypotaurine metabolism: 3, 4
- Geraniol degradation: 3, 1
- Riboflavin metabolism: 3, 2
- Carbon fixation in photosynthetic organisms: 3, 6
- Chloroalkane and chloroalkene degradation: 3, 4
- Drug metabolism - cytochrome P450: 3, 3
- Butanoate metabolism: 3, 3
- D-Glutamine and D-glutamate metabolism: 3, 3
- Limonene and pinene degradation: 2, 1
- glycerol-3-phosphate to cytochrome bo oxidase electron transfer: 2, 1
- Fatty Acid Degradation: 2, 4
- Steroid biosynthesis: 2, 1
- Arachidonic acid metabolism: 2, 1
- Ether lipid metabolism: 2, 1
- Polycyclic aromatic hydrocarbon degradation: 2, 1
- Lysine degradation: 2, 1
- D-Alanine metabolism: 2, 2
- Carotenoid biosynthesis: 2, 2
- Glycosphingolipid biosynthesis - ganglio series: 2, 3
- Benzoate degradation: 2, 2
- long-chain fatty acid activation: 2, 1
- Drug metabolism - other enzymes: 2, 2
- Tyrosine metabolism: 2, 5
- superpathway of chorismate metabolism: 2, 0
- glycine betaine biosynthesis IV (from glycine): 2, 0
- S-adenosyl-L-methionine cycle I: 1, 1
- superpathway of purines degradation in plants: 1, 1
- superpathway of (Kdo)2-lipid A biosynthesis: 1, 1
- (aminomethyl)phosphonate degradation: 1, 1
- Phosphonate and phosphinate metabolism: 1, 1
- 2-deoxy-D-glucose 6-phosphate degradation: 1, 1
- pyruvate fermentation to opines: 1, 1
- fructan biosynthesis: 1, 2
- glycerol degradation I: 1, 2
- citrate lyase activation: 1, 1
- Clavulanic acid biosynthesis: 1, 1
- Aminobenzoate degradation: 1, 1
- Synthesis and degradation of ketone bodies: 1, 1
- Lipoic acid metabolism: 1, 1
- succinoglycan biosynthesis: 1, 2
- Selenocompound metabolism: 1, 2
- Flavone and flavonol biosynthesis: 1, 1
- rubber biosynthesis: 1, 1
- Nitrogen metabolism: 1, 1
- sophoraflavanone G biosynthesis: 1, 1
- glycerol degradation V: 1, 3
- heterolactic fermentation: 1, 2
- ATP biosynthesis: 1, 6
- Lipopolysaccharide biosynthesis: 1, 1
- superpathway of methylglyoxal degradation: 1, 2
- aerobic respiration I (cytochrome c): 1, 1
- dibenzothiophene desulfurization: 1, 2
- lactose degradation II: 1, 2
- Cyanoamino acid metabolism: 1, 1
- ophiobolin F biosynthesis: 1, 3
- Metabolism of xenobiotics by cytochrome P450: 1, 3
- vicianin bioactivation: 1, 2
- L-lysine biosynthesis V: 1, 1
- superpathway of cytosolic glycolysis (plants), pyruvate dehydrogenase and TCA cycle: 1, 1
- Styrene degradation: 1, 1
- C5-Branched dibasic acid metabolism: 1, 1
- sedoheptulose bisphosphate bypass: 1, 2
- pentose phosphate pathway (oxidative branch) I: 1, 1
- 2'-deoxymugineic acid phytosiderophore biosynthesis: 1, 1
- superpathway of pentose and pentitol degradation: 1, 1
- L-leucine degradation I: 1, 0
- enterobacterial common antigen biosynthesis: 1, 0
- L-isoleucine degradation I: 1, 0
- poly(ribitol phosphate) wall teichoic acid biosynthesis I (B. subtilis): 1, 0

Biomass reaction GramPositiveBiomass auto biomass: 41.2914 ATP + 0.00793966 NAD + 0.00793966 NADP + 0.00793966 CoA + 0.00793966 FAD + 0.00793966 Pyridoxal phosphate + 0.00793966 S-Adenosyl-L-methionine + 0.261005 L-Glutamate + 0.00793966 Heme + 0.00793966 Mn2+ + 0.409331 Glycine + 0.00793966 Zn2+ + 0.267561 L-Alanine + 0.0424026 GTP + 0.323695 L-Lysine + 0.148326 L-Aspartate + 0.00793966 GSH + 0.00793966 Sulfate + 0.193398 L-Arginine + 0.0261242 CTP + 0.261005 L-Glutamine + 0.216753 L-Serine + 0.00793966 TPP + 0.00793966 Cu2+ + 0.113498 L-Methionine + 0.0282247 UTP + 0.00793966 Ca2+ + 0.0544956 L-Tryptophan + 0.176189 L-Phenylalanine + 41.257 H+ + 0.11104 L-Tyrosine + 0.056954 L-Cysteine + 0.00793966 Tetrahydrofolate + 0.00793966 Cl- + 0.34746 L-Leucine + 0.0143079 dATP + 0.00793966 Putrescine + 0.0819482 L-Histidine + 0.161028 L-Proline + 0.148326 L-Asparagine + 0.00793966 Co2+ + 0.307716 L-Valine + 0.186842 L-Threonine + 0.00793966 Calomide + 0.00793966 10-Formyltetrahydrofolate + 0.00793966 K+ + 0.00793966 Riboflavin + 0.0125664 dGTP + 0.00793966 Mg + 0.00793966 Spermidine + 0.270429 L-Isoleucine + 0.00793966 5-Methyltetrahydrofolate + 0.0125664 dCTP + 0.0143079 TTP + 0.00793966 Siroheme + 0.00180606 Bactoprenyl diphosphate + 0.00793966 Fe2+ + 0.00793966 fe3 + 0.00180606 tcam + 0.00793966 ACP + 0.00793966 2-Demethylmenaquinone 8 + 0.00793966 Menaquinone 8 + 0.00858713 phosphatidylethanolamine dioctadecanoyl + 0.00858713 Phosphatidylglycerol dioctadecanoyl + 0.00793966 Ubiquinone-8 + 0.00180606 Peptidoglycan polymer (n subunits) + 0.00180606 glycerol teichoic acid (n=45), linked, unsubstituted + 0.00180606 glycerol teichoic acid (n=45), linked, D-ala substituted + 0.00180606 glycerol teichoic acid (n=45), linked, glucose substituted + 0.00858713 Diisoheptadecanoylphosphatidylethanolamine + 0.00858713 Dianteisoheptadecanoylphosphatidylethanolamine + 0.00858713 Diisoheptadecanoylphosphatidylglycerol + 0.00858713 Dianteisoheptadecanoylphosphatidylglycerol + 0.00180606 Stearoyllipoteichoic acid (n=24), linked, unsubstituted + 0.00180606 Isoheptadecanoyllipoteichoic acid (n=24), linked, unsubstituted + 0.00180606 Anteisoheptadecanoyllipoteichoic acid (n=24), linked, unsubstituted + 0.00180606 Stearoyllipoteichoic acid (n=24), linked, glucose substituted + 0.00180606 Isoheptadecanoyllipoteichoic acid (n=24), linked, glucose substituted + 0.00180606 Anteisoheptadecanoyllipoteichoic acid (n=24), linked, glucose substituted + 0.00180606 Stearoyllipoteichoic acid (n=24), linked, N-acetyl-D-glucosamine + 0.00180606 Isoheptadecanoyllipoteichoic acid (n=24), linked, N-acetyl-D-glucosamine + 0.00180606 Anteisoheptadecanoyllipoteichoic acid (n=24), linked, N-acetyl-D-glucosamine + 0.00180606 Stearoyllipoteichoic acid (n=24), linked, D-alanine substituted + 0.00180606 Isoheptadecanoyllipoteichoic acid (n=24), linked, D-alanine substituted + 0.00180606 Anteisoheptadecanoyllipoteichoic acid (n=24), linked, D-alanine substituted + 0.00858713 Stearoylcardiolipin (B. subtilis) + 0.00858713 Isoheptadecanoylcardiolipin (B. subtilis) + 0.00858713 Anteisoheptadecanoylcardiolipin (B. subtilis) + Protein biosynthesis + DNA replication + RNA transcription => 45.354 H2O + 41.257 ADP + 41.2491 Phosphate + 0.184895 PPi + 0.00793966 Dimethylbenzimidazole + 0.00793966 Cobinamide + Biomass + 0.00793966 apo-ACP + 0.00722423 Peptidoglycan polymer (n-1 subunits)